211110.3 (emmamglass/PATHGENN): Pentose phosphate pathway
Organism: Streptococcus agalactiae NEM316
18 reactions and 29 genes.
The model file names no subsystems; reactions are grouped by the subsystem or pathway that their identifiers have in BiGG, VMH, KEGG or MetaCyc, so a group may be only a fragment of its pathway.
Gene identifiers with a prefix, such as sag:SAG1907, appear to be sequence matches in KEGG and can belong to other species.

reaction | equation | compartment | EC | gene rule | PMID
rxn03884_c: 2-Dehydro-3-Deoxy-D-Gluconate-6-Phosphate D-Glyceraldehyde-3-Phosphate-Lyase | 2-Keto-3-deoxy-6-phosphogluconate <-> Pyruvate + Glyceraldehyde3-phosphate | cytosol | 4.1.2.-, 4.1.2.14 | sag:SAG1907 or san:gbs0673 | -
rxn33318_c: Transaldolase | Sedoheptulose7-phosphate + Glyceraldehyde3-phosphate <-> D-fructose-6-phosphate + D-Erythrose4-phosphate | cytosol | 2.2.1.2 | sda:GGS_0176 or sag:SAG1809 | -
rxn27536_c: D-Fructose 6-phosphate:D-glyceraldehyde-3-phosphate glycolaldehyde transferase | D-Xylulose5-phosphate + D-Erythrose4-phosphate <-> Glyceraldehyde3-phosphate + 6-O-phosphonato-beta-D-fructofuranose | cytosol | 2.2.1.1 | san:gbs0268 or san:gbs0194 or apv:Apar_0129 or san:gbs0195 | -
rxn34273_c: Transketolase | alpha-D-Ribose 5-phosphate + D-Xylulose5-phosphate <-> Glyceraldehyde3-phosphate + Sedoheptulose7-phosphate | cytosol | 2.2.1.1 | san:gbs0268 or san:gbs0194 or apv:Apar_0129 or san:gbs0195 | -
rxn00784_c: 2-Deoxy-D-Ribose-5-Phosphate Acetaldehyde-Lyase (D-Glyceraldehyde-3-Phosphate-Forming) | deoxyribose-5-phosphate <-> Acetaldehyde + Glyceraldehyde3-phosphate | cytosol | 4.1.2.4 | sag:SAG2070 | -
rxn16622_c: D-Arabino-Hex-3-Ulose-6-Phosphate Isomerase | D-arabino-6-Phospho-hex-3-ulose <-> 6-O-phosphonato-beta-D-fructofuranose | cytosol | 5.3.1.27 | mst:Msp_0247 | -
rxn15220_c: ATP:2-dehydro-3-deoxy-D-gluconate 6-phosphotransferase | ATP + 2-keto-3-deoxygluconate <-> 2-Dehydro-3-deoxy-D-galactonate 6-phosphate + ADP + H+ | cytosol | 2.7.1.45 | san:gbs0670 or sag:SAG1906 | -
rxn27876_c: ATP:(R)-glycerate 2-phosphotransferase | Glycerate + ATP <-> ADP + H+ + 2-Phospho-D-glycerate | cytosol | 2.7.1.-, 2.7.1.165, 2.7.1.31 | caer:CSV91_07250 or sag:SAG0793 | -
rxn33469_c: Ribokinase | ATP + D-Ribose <-> ADP + H+ + ribose-5-phosphate | cytosol | 2.7.1.15 | mbj:KQ51_01759 or pvg:CRN77_11395 or san:gbs0117 or thq:T2812B_09120 | -
rxn38284_c: 5-phosphoribose isomerase | ribose-5-phosphate <-> D-Ribulose5-phosphate | cytosol | 5.3.1.6 | san:gbs1256 or sde:Sde_0612 | -
rxn38009_c: Phosphogluconate Dehydrogenase (Decarboxylating) | NADP + 6-Phospho-D-gluconate <-> NADPH + CO2 + D-Ribulose5-phosphate | cytosol | 1.1.1.351, 1.1.1.44 | snu:SPNA45_01674 | -
rxn28146_c: Erythrose-4-Phosphate Epimerase | D-Ribulose5-phosphate <-> D-Xylulose5-phosphate | cytosol | 5.1.3.1 | san:gbs1819 | -
rxn01187_c: D-Xylulose 5-Phosphate D-Glyceraldehyde-3-Phosphate-Lyase (Adding Phosphate; Acetyl-Phosphate-Forming) | D-Xylulose5-phosphate + Phosphate -> H2O + Glyceraldehyde3-phosphate + Acetylphosphate | cytosol | 4.1.2.22, 4.1.2.9 | san:gbs1840 | -
rxn38273_c: 5-phosphoribose pyrophosphorylase | ATP + ribose-5-phosphate <-> AMP + H+ + PRPP | cytosol | 2.7.6.1 | sag:SAG0018 or sag:SAG1097 | -
rxn34262_c: Phosphoglucomutase | Ribose 1-phosphate <-> alpha-D-Ribose 5-phosphate | cytosol | 5.4.2.2, 5.4.2.7 | sag:SAG1182 or stur:STURON_00823 or san:gbs1100 | -
rxn01986_c: 2-Deoxy-D-ribose 1-phosphate 1,5-phosphomutase | deoxyribose-1-phosphate <-> deoxyribose-5-phosphate | cytosol | 5.4.2.7 | sag:SAG1182 | -
rxn01987_c: Deoxyribokinase | deoxyribose-5-phosphate + ADP + H+ <-> Thyminose + ATP | cytosol | 2.7.1.15 | mbj:KQ51_01759 or pvg:CRN77_11395 or san:gbs0117 or thq:T2812B_09120 | -
rxn34226_c: Gluconokinase | GLCN + ATP <-> 6-Phospho-D-gluconate + ADP + H+ | cytosol | 2.7.1.12 | sfc:Spiaf_2196 | -